One subsystem of Alistipes shahii WAL 8301 (Venkateshwaran-32/microbiome_butyrate_production_research-), a genome-scale metabolic model of Alistipes shahii WAL 8301: 735 reactions and 25 genes (part 1 of 6).

- mucin-type O-glycan No 35 + H2O → mucin-type O-glycan No 69 + D-Galactose in the extracellular. Alpha-galactosidase, mucin-type O-glycans, extracellular, encoded by 717959.3.peg.34 or 717959.3.peg.105 or 717959.3.peg.1071 or 717959.3.peg.1807 or 717959.3.peg.2088.
- mucin-type O-glycan No 69 + H2O → mucin-type O-glycan No 26 + L-fucose in the extracellular. Alpha-L-fucosidase, mucin-type O-glycans, extracellular, encoded by 717959.3.peg.2434.
- mucin-type O-glycan No 26 + H2O → mucin-type O-glycan No 23 + D-Galactose in the extracellular. Beta-galactosidase, mucin-type O-glycans, extracellular, encoded by 717959.3.peg.35 or 717959.3.peg.38 or 717959.3.peg.767 or (717959.3.peg.932 and 717959.3.peg.933) or 717959.3.peg.1311 or 717959.3.peg.2716.
- mucin-type O-glycan No 23 + H2O → mucin-type O-glycan No 22 + N-acetyl-D-glucosamine in the extracellular. Beta-N-acetylhexosaminidase, mucin-type O-glycans, extracellular, encoded by 717959.3.peg.383 or 717959.3.peg.2285 or 717959.3.peg.3053 or 717959.3.peg.3055 or 717959.3.peg.3056 or 717959.3.peg.3057 or 717959.3.peg.3058 or 717959.3.peg.3073.
- mucin-type O-glycan No 22 + H2O → T antigen (core 1) + L-fucose in the extracellular. Alpha-L-fucosidase, mucin-type O-glycans, extracellular, encoded by 717959.3.peg.2434.
- mucin-type O-glycan No 23 + H2O → Core 2 + L-fucose in the extracellular. Alpha-L-fucosidase, mucin-type O-glycans, extracellular, encoded by 717959.3.peg.2434.
- Core 2 + H2O → Core 6 + D-Galactose in the extracellular. Beta-galactosidase, mucin-type O-glycans, extracellular, encoded by 717959.3.peg.35 or 717959.3.peg.38 or 717959.3.peg.767 or (717959.3.peg.932 and 717959.3.peg.933) or 717959.3.peg.1311 or 717959.3.peg.2716.
- mucin-type O-glycan No 26 + H2O → mucin-type O-glycan No 78 + L-fucose in the extracellular. Alpha-L-fucosidase, mucin-type O-glycans, extracellular, encoded by 717959.3.peg.2434.
- mucin-type O-glycan No 78 + H2O → Core 2 + D-Galactose in the extracellular. Beta-galactosidase, mucin-type O-glycans, extracellular, encoded by 717959.3.peg.35 or 717959.3.peg.38 or 717959.3.peg.767 or (717959.3.peg.932 and 717959.3.peg.933) or 717959.3.peg.1311 or 717959.3.peg.2716.
- mucin-type O-glycan No 78 + H2O → F1alpha + D-Galactose in the extracellular. Beta-galactosidase, mucin-type O-glycans, extracellular, encoded by 717959.3.peg.35 or 717959.3.peg.38 or 717959.3.peg.767 or (717959.3.peg.932 and 717959.3.peg.933) or 717959.3.peg.1311 or 717959.3.peg.2716.
- mucin-type O-glycan No 69 + H2O → mucin-type O-glycan No 28 + L-fucose in the extracellular. Alpha-L-fucosidase, mucin-type O-glycans, extracellular, encoded by 717959.3.peg.2434.
- mucin-type O-glycan No 28 + H2O → mucin-type O-glycan No 143 + D-Galactose in the extracellular. Beta-galactosidase, mucin-type O-glycans, extracellular, encoded by 717959.3.peg.35 or 717959.3.peg.38 or 717959.3.peg.767 or (717959.3.peg.932 and 717959.3.peg.933) or 717959.3.peg.1311 or 717959.3.peg.2716.
- mucin-type O-glycan No 143 + H2O → F1alpha + L-fucose in the extracellular. Alpha-L-fucosidase, mucin-type O-glycans, extracellular, encoded by 717959.3.peg.2434.
- mucin-type O-glycan No 28 + H2O → mucin-type O-glycan No 46 + L-fucose in the extracellular. Alpha-L-fucosidase, mucin-type O-glycans, extracellular, encoded by 717959.3.peg.2434.
- mucin-type O-glycan No 46 + H2O → Core 2 + D-Galactose in the extracellular. Beta-galactosidase, mucin-type O-glycans, extracellular, encoded by 717959.3.peg.35 or 717959.3.peg.38 or 717959.3.peg.767 or (717959.3.peg.932 and 717959.3.peg.933) or 717959.3.peg.1311 or 717959.3.peg.2716.
- mucin-type O-glycan No 46 + H2O → F1alpha + D-Galactose in the extracellular. Beta-galactosidase, mucin-type O-glycans, extracellular, encoded by 717959.3.peg.35 or 717959.3.peg.38 or 717959.3.peg.767 or (717959.3.peg.932 and 717959.3.peg.933) or 717959.3.peg.1311 or 717959.3.peg.2716.
- mucin-type O-glycan No 36 + H2O → mucin-type O-glycan No 70 + D-Galactose in the extracellular. Alpha-galactosidase, mucin-type O-glycans, extracellular, encoded by 717959.3.peg.34 or 717959.3.peg.105 or 717959.3.peg.1071 or 717959.3.peg.1807 or 717959.3.peg.2088.
- mucin-type O-glycan No 70 + H2O → mucin-type O-glycan No 145 + D-Galactose in the extracellular. Beta-galactosidase, mucin-type O-glycans, extracellular, encoded by 717959.3.peg.35 or 717959.3.peg.38 or 717959.3.peg.767 or (717959.3.peg.932 and 717959.3.peg.933) or 717959.3.peg.1311 or 717959.3.peg.2716.
- mucin-type O-glycan No 145 + H2O → mucin-type O-glycan No 141 + L-fucose in the extracellular. Alpha-L-fucosidase, mucin-type O-glycans, extracellular, encoded by 717959.3.peg.2434.
- mucin-type O-glycan No 141 + H2O → mucin-type O-glycan No 182 + D-Galactose in the extracellular. Beta-galactosidase, mucin-type O-glycans, extracellular, encoded by 717959.3.peg.35 or 717959.3.peg.38 or 717959.3.peg.767 or (717959.3.peg.932 and 717959.3.peg.933) or 717959.3.peg.1311 or 717959.3.peg.2716.
- mucin-type O-glycan No 182 + H2O → Core 6 + L-fucose in the extracellular. Alpha-L-fucosidase, mucin-type O-glycans, extracellular, encoded by 717959.3.peg.2434.
- mucin-type O-glycan No 141 + H2O → mucin-type O-glycan No 148 + L-fucose in the extracellular. Alpha-L-fucosidase, mucin-type O-glycans, extracellular, encoded by 717959.3.peg.2434.
- mucin-type O-glycan No 148 + H2O → Core 6 + D-Galactose in the extracellular. Beta-galactosidase, mucin-type O-glycans, extracellular, encoded by 717959.3.peg.35 or 717959.3.peg.38 or 717959.3.peg.767 or (717959.3.peg.932 and 717959.3.peg.933) or 717959.3.peg.1311 or 717959.3.peg.2716.
- mucin-type O-glycan No 145 + H2O → mucin-type O-glycan No 142 + L-fucose in the extracellular. Alpha-L-fucosidase, mucin-type O-glycans, extracellular, encoded by 717959.3.peg.2434.
- mucin-type O-glycan No 142 + H2O → mucin-type O-glycan No 148 + L-fucose in the extracellular. Alpha-L-fucosidase, mucin-type O-glycans, extracellular, encoded by 717959.3.peg.2434.
- mucin-type O-glycan No 70 + H2O → mucin-type O-glycan No 74 + L-fucose in the extracellular. Alpha-L-fucosidase, mucin-type O-glycans, extracellular, encoded by 717959.3.peg.2434.
- mucin-type O-glycan No 74 + H2O → mucin-type O-glycan No 141 + D-Galactose in the extracellular. Beta-galactosidase, mucin-type O-glycans, extracellular, encoded by 717959.3.peg.35 or 717959.3.peg.38 or 717959.3.peg.767 or (717959.3.peg.932 and 717959.3.peg.933) or 717959.3.peg.1311 or 717959.3.peg.2716.
- mucin-type O-glycan No 74 + H2O → mucin-type O-glycan No 144 + D-Galactose in the extracellular. Beta-galactosidase, mucin-type O-glycans, extracellular, encoded by 717959.3.peg.35 or 717959.3.peg.38 or 717959.3.peg.767 or (717959.3.peg.932 and 717959.3.peg.933) or 717959.3.peg.1311 or 717959.3.peg.2716.
- mucin-type O-glycan No 144 + H2O → mucin-type O-glycan No 182 + D-Galactose in the extracellular. Beta-galactosidase, mucin-type O-glycans, extracellular, encoded by 717959.3.peg.35 or 717959.3.peg.38 or 717959.3.peg.767 or (717959.3.peg.932 and 717959.3.peg.933) or 717959.3.peg.1311 or 717959.3.peg.2716.
- mucin-type O-glycan No 144 + H2O → Core 2 + L-fucose in the extracellular. Alpha-L-fucosidase, mucin-type O-glycans, extracellular, encoded by 717959.3.peg.2434.
- mucin-type O-glycan No 74 + H2O → mucin-type O-glycan No 79 + L-fucose in the extracellular. Alpha-L-fucosidase, mucin-type O-glycans, extracellular, encoded by 717959.3.peg.2434.
- mucin-type O-glycan No 79 + H2O → Core 2 + D-Galactose in the extracellular. Beta-galactosidase, mucin-type O-glycans, extracellular, encoded by 717959.3.peg.35 or 717959.3.peg.38 or 717959.3.peg.767 or (717959.3.peg.932 and 717959.3.peg.933) or 717959.3.peg.1311 or 717959.3.peg.2716.
- mucin-type O-glycan No 79 + H2O → mucin-type O-glycan No 148 + D-Galactose in the extracellular. Beta-galactosidase, mucin-type O-glycans, extracellular, encoded by 717959.3.peg.35 or 717959.3.peg.38 or 717959.3.peg.767 or (717959.3.peg.932 and 717959.3.peg.933) or 717959.3.peg.1311 or 717959.3.peg.2716.
- mucin-type O-glycan No 70 + H2O → mucin-type O-glycan No 27 + L-fucose in the extracellular. Alpha-L-fucosidase, mucin-type O-glycans, extracellular, encoded by 717959.3.peg.2434.
- mucin-type O-glycan No 27 + H2O → mucin-type O-glycan No 142 + D-Galactose in the extracellular. Beta-galactosidase, mucin-type O-glycans, extracellular, encoded by 717959.3.peg.35 or 717959.3.peg.38 or 717959.3.peg.767 or (717959.3.peg.932 and 717959.3.peg.933) or 717959.3.peg.1311 or 717959.3.peg.2716.
- mucin-type O-glycan No 27 + H2O → mucin-type O-glycan No 79 + L-fucose in the extracellular. Alpha-L-fucosidase, mucin-type O-glycans, extracellular, encoded by 717959.3.peg.2434.
- mucin-type O-glycan No 42 + H2O → mucin-type O-glycan No 34 + D-Galactose in the extracellular. Alpha-galactosidase, mucin-type O-glycans, extracellular, encoded by 717959.3.peg.34 or 717959.3.peg.105 or 717959.3.peg.1071 or 717959.3.peg.1807 or 717959.3.peg.2088.
- mucin-type O-glycan No 34 + H2O → mucin-type O-glycan No 30 + D-Galactose in the extracellular. Alpha-galactosidase, mucin-type O-glycans, extracellular, encoded by 717959.3.peg.34 or 717959.3.peg.105 or 717959.3.peg.1071 or 717959.3.peg.1807 or 717959.3.peg.2088.
- mucin-type O-glycan No 30 + H2O → mucin-type O-glycan No 26 + L-fucose in the extracellular. Alpha-L-fucosidase, mucin-type O-glycans, extracellular, encoded by 717959.3.peg.2434.
- mucin-type O-glycan No 30 + H2O → mucin-type O-glycan No 28 + L-fucose in the extracellular. Alpha-L-fucosidase, mucin-type O-glycans, extracellular, encoded by 717959.3.peg.2434.
- mucin-type O-glycan No 34 + H2O → mucin-type O-glycan No 91 + L-fucose in the extracellular. Alpha-L-fucosidase, mucin-type O-glycans, extracellular, encoded by 717959.3.peg.2434.
- mucin-type O-glycan No 91 + H2O → mucin-type O-glycan No 28 + D-Galactose in the extracellular. Alpha-galactosidase, mucin-type O-glycans, extracellular, encoded by 717959.3.peg.34 or 717959.3.peg.105 or 717959.3.peg.1071 or 717959.3.peg.1807 or 717959.3.peg.2088.
- mucin-type O-glycan No 91 + H2O → mucin-type O-glycan No 139 + D-Galactose in the extracellular. Beta-galactosidase, mucin-type O-glycans, extracellular, encoded by 717959.3.peg.35 or 717959.3.peg.38 or 717959.3.peg.767 or (717959.3.peg.932 and 717959.3.peg.933) or 717959.3.peg.1311 or 717959.3.peg.2716.
- mucin-type O-glycan No 139 + H2O → mucin-type O-glycan No 143 + D-Galactose in the extracellular. Alpha-galactosidase, mucin-type O-glycans, extracellular, encoded by 717959.3.peg.34 or 717959.3.peg.105 or 717959.3.peg.1071 or 717959.3.peg.1807 or 717959.3.peg.2088.
- mucin-type O-glycan No 139 + H2O → mucin-type O-glycan No 160 + L-fucose in the extracellular. Alpha-L-fucosidase, mucin-type O-glycans, extracellular, encoded by 717959.3.peg.2434.
- mucin-type O-glycan No 160 + H2O → F1alpha + D-Galactose in the extracellular. Alpha-galactosidase, mucin-type O-glycans, extracellular, encoded by 717959.3.peg.34 or 717959.3.peg.105 or 717959.3.peg.1071 or 717959.3.peg.1807 or 717959.3.peg.2088.
- mucin-type O-glycan No 91 + H2O → mucin-type O-glycan No 112 + L-fucose in the extracellular. Alpha-L-fucosidase, mucin-type O-glycans, extracellular, encoded by 717959.3.peg.2434.
- mucin-type O-glycan No 112 + H2O → mucin-type O-glycan No 46 + D-Galactose in the extracellular. Alpha-galactosidase, mucin-type O-glycans, extracellular, encoded by 717959.3.peg.34 or 717959.3.peg.105 or 717959.3.peg.1071 or 717959.3.peg.1807 or 717959.3.peg.2088.
- mucin-type O-glycan No 112 + H2O → mucin-type O-glycan No 160 + D-Galactose in the extracellular. Beta-galactosidase, mucin-type O-glycans, extracellular, encoded by 717959.3.peg.35 or 717959.3.peg.38 or 717959.3.peg.767 or (717959.3.peg.932 and 717959.3.peg.933) or 717959.3.peg.1311 or 717959.3.peg.2716.
- mucin-type O-glycan No 34 + H2O → mucin-type O-glycan No 94 + L-fucose in the extracellular. Alpha-L-fucosidase, mucin-type O-glycans, extracellular, encoded by 717959.3.peg.2434.
- mucin-type O-glycan No 94 + H2O → mucin-type O-glycan No 26 + D-Galactose in the extracellular. Alpha-galactosidase, mucin-type O-glycans, extracellular, encoded by 717959.3.peg.34 or 717959.3.peg.105 or 717959.3.peg.1071 or 717959.3.peg.1807 or 717959.3.peg.2088.
- mucin-type O-glycan No 94 + H2O → mucin-type O-glycan No 112 + L-fucose in the extracellular. Alpha-L-fucosidase, mucin-type O-glycans, extracellular, encoded by 717959.3.peg.2434.
- mucin-type O-glycan No 42 + H2O → mucin-type O-glycan No 71 + D-Galactose in the extracellular. Alpha-galactosidase, mucin-type O-glycans, extracellular, encoded by 717959.3.peg.34 or 717959.3.peg.105 or 717959.3.peg.1071 or 717959.3.peg.1807 or 717959.3.peg.2088.
- mucin-type O-glycan No 71 + H2O → mucin-type O-glycan No 30 + D-Galactose in the extracellular. Alpha-galactosidase, mucin-type O-glycans, extracellular, encoded by 717959.3.peg.34 or 717959.3.peg.105 or 717959.3.peg.1071 or 717959.3.peg.1807 or 717959.3.peg.2088.
- mucin-type O-glycan No 71 + H2O → mucin-type O-glycan No 95 + L-fucose in the extracellular. Alpha-L-fucosidase, mucin-type O-glycans, extracellular, encoded by 717959.3.peg.2434.
- mucin-type O-glycan No 95 + H2O → mucin-type O-glycan No 26 + D-Galactose in the extracellular. Alpha-galactosidase, mucin-type O-glycans, extracellular, encoded by 717959.3.peg.34 or 717959.3.peg.105 or 717959.3.peg.1071 or 717959.3.peg.1807 or 717959.3.peg.2088.
- mucin-type O-glycan No 95 + H2O → mucin-type O-glycan No 137 + D-Galactose in the extracellular. Beta-galactosidase, mucin-type O-glycans, extracellular, encoded by 717959.3.peg.35 or 717959.3.peg.38 or 717959.3.peg.767 or (717959.3.peg.932 and 717959.3.peg.933) or 717959.3.peg.1311 or 717959.3.peg.2716.
- mucin-type O-glycan No 137 + H2O → mucin-type O-glycan No 23 + D-Galactose in the extracellular. Alpha-galactosidase, mucin-type O-glycans, extracellular, encoded by 717959.3.peg.34 or 717959.3.peg.105 or 717959.3.peg.1071 or 717959.3.peg.1807 or 717959.3.peg.2088.
- mucin-type O-glycan No 137 + H2O → mucin-type O-glycan No 195 + N-acetyl-D-glucosamine in the extracellular. Beta-N-acetylhexosaminidase, mucin-type O-glycans, extracellular, encoded by 717959.3.peg.383 or 717959.3.peg.2285 or 717959.3.peg.3053 or 717959.3.peg.3055 or 717959.3.peg.3056 or 717959.3.peg.3057 or 717959.3.peg.3058 or 717959.3.peg.3073.
- mucin-type O-glycan No 195 + H2O → mucin-type O-glycan No 22 + D-Galactose in the extracellular. Alpha-galactosidase, mucin-type O-glycans, extracellular, encoded by 717959.3.peg.34 or 717959.3.peg.105 or 717959.3.peg.1071 or 717959.3.peg.1807 or 717959.3.peg.2088.
- mucin-type O-glycan No 195 + H2O → mucin-type O-glycan No 196 + L-fucose in the extracellular. Alpha-L-fucosidase, mucin-type O-glycans, extracellular, encoded by 717959.3.peg.2434.
- mucin-type O-glycan No 196 + H2O → T antigen (core 1) + D-Galactose in the extracellular. Alpha-galactosidase, mucin-type O-glycans, extracellular, encoded by 717959.3.peg.34 or 717959.3.peg.105 or 717959.3.peg.1071 or 717959.3.peg.1807 or 717959.3.peg.2088.
- mucin-type O-glycan No 137 + H2O → mucin-type O-glycan No 158 + L-fucose in the extracellular. Alpha-L-fucosidase, mucin-type O-glycans, extracellular, encoded by 717959.3.peg.2434.
- mucin-type O-glycan No 158 + H2O → Core 2 + D-Galactose in the extracellular. Alpha-galactosidase, mucin-type O-glycans, extracellular, encoded by 717959.3.peg.34 or 717959.3.peg.105 or 717959.3.peg.1071 or 717959.3.peg.1807 or 717959.3.peg.2088.
- mucin-type O-glycan No 158 + H2O → mucin-type O-glycan No 196 + N-acetyl-D-glucosamine in the extracellular. Beta-N-acetylhexosaminidase, mucin-type O-glycans, extracellular, encoded by 717959.3.peg.383 or 717959.3.peg.2285 or 717959.3.peg.3053 or 717959.3.peg.3055 or 717959.3.peg.3056 or 717959.3.peg.3057 or 717959.3.peg.3058 or 717959.3.peg.3073.
- mucin-type O-glycan No 95 + H2O → mucin-type O-glycan No 97 + L-fucose in the extracellular. Alpha-L-fucosidase, mucin-type O-glycans, extracellular, encoded by 717959.3.peg.2434.
- mucin-type O-glycan No 97 + H2O → mucin-type O-glycan No 78 + D-Galactose in the extracellular. Alpha-galactosidase, mucin-type O-glycans, extracellular, encoded by 717959.3.peg.34 or 717959.3.peg.105 or 717959.3.peg.1071 or 717959.3.peg.1807 or 717959.3.peg.2088.
- mucin-type O-glycan No 97 + H2O → mucin-type O-glycan No 158 + D-Galactose in the extracellular. Beta-galactosidase, mucin-type O-glycans, extracellular, encoded by 717959.3.peg.35 or 717959.3.peg.38 or 717959.3.peg.767 or (717959.3.peg.932 and 717959.3.peg.933) or 717959.3.peg.1311 or 717959.3.peg.2716.
- mucin-type O-glycan No 71 + H2O → mucin-type O-glycan No 96 + L-fucose in the extracellular. Alpha-L-fucosidase, mucin-type O-glycans, extracellular, encoded by 717959.3.peg.2434.
- mucin-type O-glycan No 96 + H2O → mucin-type O-glycan No 28 + D-Galactose in the extracellular. Alpha-galactosidase, mucin-type O-glycans, extracellular, encoded by 717959.3.peg.34 or 717959.3.peg.105 or 717959.3.peg.1071 or 717959.3.peg.1807 or 717959.3.peg.2088.
- mucin-type O-glycan No 96 + H2O → mucin-type O-glycan No 97 + L-fucose in the extracellular. Alpha-L-fucosidase, mucin-type O-glycans, extracellular, encoded by 717959.3.peg.2434.
- mucin-type O-glycan No 56 + H2O → mucin-type O-glycan No 55 + D-Galactose in the extracellular. Alpha-galactosidase, mucin-type O-glycans, extracellular, encoded by 717959.3.peg.34 or 717959.3.peg.105 or 717959.3.peg.1071 or 717959.3.peg.1807 or 717959.3.peg.2088.
- mucin-type O-glycan No 55 + H2O → mucin-type O-glycan No 98 + L-fucose in the extracellular. Alpha-L-fucosidase, mucin-type O-glycans, extracellular, encoded by 717959.3.peg.2434.
- mucin-type O-glycan No 98 + H2O → mucin-type O-glycan No 32 + D-Galactose in the extracellular. Beta-galactosidase, mucin-type O-glycans, extracellular, encoded by 717959.3.peg.35 or 717959.3.peg.38 or 717959.3.peg.767 or (717959.3.peg.932 and 717959.3.peg.933) or 717959.3.peg.1311 or 717959.3.peg.2716.
- mucin-type O-glycan No 32 + H2O → mucin-type O-glycan No 26 + N-acetyl-D-glucosamine in the extracellular. Beta-N-acetylhexosaminidase, mucin-type O-glycans, extracellular, encoded by 717959.3.peg.383 or 717959.3.peg.2285 or 717959.3.peg.3053 or 717959.3.peg.3055 or 717959.3.peg.3056 or 717959.3.peg.3057 or 717959.3.peg.3058 or 717959.3.peg.3073.
- mucin-type O-glycan No 32 + H2O → mucin-type O-glycan No 83 + L-fucose in the extracellular. Alpha-L-fucosidase, mucin-type O-glycans, extracellular, encoded by 717959.3.peg.2434.
- mucin-type O-glycan No 83 + H2O → mucin-type O-glycan No 154 + D-Galactose in the extracellular. Beta-galactosidase, mucin-type O-glycans, extracellular, encoded by 717959.3.peg.35 or 717959.3.peg.38 or 717959.3.peg.767 or (717959.3.peg.932 and 717959.3.peg.933) or 717959.3.peg.1311 or 717959.3.peg.2716.
- mucin-type O-glycan No 154 + H2O → N-acetyl-D-glucosamine + F1alpha in the extracellular. Beta-N-acetylhexosaminidase, mucin-type O-glycans, extracellular, encoded by 717959.3.peg.383 or 717959.3.peg.2285 or 717959.3.peg.3053 or 717959.3.peg.3055 or 717959.3.peg.3056 or 717959.3.peg.3057 or 717959.3.peg.3058 or 717959.3.peg.3073.
- mucin-type O-glycan No 83 + H2O → mucin-type O-glycan No 46 + N-acetyl-D-glucosamine in the extracellular. Beta-N-acetylhexosaminidase, mucin-type O-glycans, extracellular, encoded by 717959.3.peg.383 or 717959.3.peg.2285 or 717959.3.peg.3053 or 717959.3.peg.3055 or 717959.3.peg.3056 or 717959.3.peg.3057 or 717959.3.peg.3058 or 717959.3.peg.3073.
- mucin-type O-glycan No 98 + H2O → mucin-type O-glycan No 113 + L-fucose in the extracellular. Alpha-L-fucosidase, mucin-type O-glycans, extracellular, encoded by 717959.3.peg.2434.
- mucin-type O-glycan No 113 + H2O → mucin-type O-glycan No 163 + D-Galactose in the extracellular. Beta-galactosidase, mucin-type O-glycans, extracellular, encoded by 717959.3.peg.35 or 717959.3.peg.38 or 717959.3.peg.767 or (717959.3.peg.932 and 717959.3.peg.933) or 717959.3.peg.1311 or 717959.3.peg.2716.
- mucin-type O-glycan No 163 + H2O → mucin-type O-glycan No 154 + D-Galactose in the extracellular. Beta-galactosidase, mucin-type O-glycans, extracellular, encoded by 717959.3.peg.35 or 717959.3.peg.38 or 717959.3.peg.767 or (717959.3.peg.932 and 717959.3.peg.933) or 717959.3.peg.1311 or 717959.3.peg.2716.
- mucin-type O-glycan No 113 + H2O → mucin-type O-glycan No 83 + D-Galactose in the extracellular. Beta-galactosidase, mucin-type O-glycans, extracellular, encoded by 717959.3.peg.35 or 717959.3.peg.38 or 717959.3.peg.767 or (717959.3.peg.932 and 717959.3.peg.933) or 717959.3.peg.1311 or 717959.3.peg.2716.
- mucin-type O-glycan No 55 + H2O → mucin-type O-glycan No 99 + L-fucose in the extracellular. Alpha-L-fucosidase, mucin-type O-glycans, extracellular, encoded by 717959.3.peg.2434.
- mucin-type O-glycan No 99 + H2O → mucin-type O-glycan No 161 + D-Galactose in the extracellular. Beta-galactosidase, mucin-type O-glycans, extracellular, encoded by 717959.3.peg.35 or 717959.3.peg.38 or 717959.3.peg.767 or (717959.3.peg.932 and 717959.3.peg.933) or 717959.3.peg.1311 or 717959.3.peg.2716.
- mucin-type O-glycan No 161 + H2O → mucin-type O-glycan No 163 + L-fucose in the extracellular. Alpha-L-fucosidase, mucin-type O-glycans, extracellular, encoded by 717959.3.peg.2434.
- mucin-type O-glycan No 99 + H2O → mucin-type O-glycan No 113 + L-fucose in the extracellular. Alpha-L-fucosidase, mucin-type O-glycans, extracellular, encoded by 717959.3.peg.2434.
- released mucin-type O-glycan No 35 + H2O → released mucin-type O-glycan No 69 + D-Galactose in the extracellular. Alpha-galactosidase, mucin-type O-glycans, extracellular, encoded by 717959.3.peg.34 or 717959.3.peg.105 or 717959.3.peg.1071 or 717959.3.peg.1807 or 717959.3.peg.2088.
- released mucin-type O-glycan No 69 + H2O → released mucin-type O-glycan No 26 + L-fucose in the extracellular. Alpha-L-fucosidase, mucin-type O-glycans, extracellular, encoded by 717959.3.peg.2434.
- released mucin-type O-glycan No 26 + H2O → released mucin-type O-glycan No 23 + D-Galactose in the extracellular. Beta-galactosidase, mucin-type O-glycans, extracellular, encoded by 717959.3.peg.35 or 717959.3.peg.38 or 717959.3.peg.767 or (717959.3.peg.932 and 717959.3.peg.933) or 717959.3.peg.1311 or 717959.3.peg.2716.
- released mucin-type O-glycan No 23 + H2O → released mucin-type O-glycan No 22 + N-acetyl-D-glucosamine in the extracellular. Beta-N-acetylhexosaminidase, mucin-type O-glycans, extracellular, encoded by 717959.3.peg.383 or 717959.3.peg.2285 or 717959.3.peg.3053 or 717959.3.peg.3055 or 717959.3.peg.3056 or 717959.3.peg.3057 or 717959.3.peg.3058 or 717959.3.peg.3073.
- released mucin-type O-glycan No 22 + H2O → L-fucose + Beta-1,3-Galactose-N-acetylgalactosamine in the extracellular. Alpha-L-fucosidase, mucin-type O-glycans, extracellular, encoded by 717959.3.peg.2434.
- Beta-1,3-Galactose-N-acetylgalactosamine + H2O → N-acetyl-D-galactosamine + D-Galactose in the extracellular. Beta-galactosidase, mucin-type O-glycans, extracellular, encoded by 717959.3.peg.35 or 717959.3.peg.38 or 717959.3.peg.767 or (717959.3.peg.932 and 717959.3.peg.933) or 717959.3.peg.1311 or 717959.3.peg.2716.
- released mucin-type O-glycan No 23 + H2O → released Core 2 + L-fucose in the extracellular. Alpha-L-fucosidase, mucin-type O-glycans, extracellular, encoded by 717959.3.peg.2434.
- released Core 2 + H2O → Beta-1,6-N-acetylglucosamine-N-acetylgalactosamine + D-Galactose in the extracellular. Beta-galactosidase, mucin-type O-glycans, extracellular, encoded by 717959.3.peg.35 or 717959.3.peg.38 or 717959.3.peg.767 or (717959.3.peg.932 and 717959.3.peg.933) or 717959.3.peg.1311 or 717959.3.peg.2716.
- Beta-1,6-N-acetylglucosamine-N-acetylgalactosamine + H2O → N-acetyl-D-galactosamine + N-acetyl-D-glucosamine in the extracellular. Beta-N-acetylhexosaminidase, mucin-type O-glycans, extracellular, encoded by 717959.3.peg.383 or 717959.3.peg.2285 or 717959.3.peg.3053 or 717959.3.peg.3055 or 717959.3.peg.3056 or 717959.3.peg.3057 or 717959.3.peg.3058 or 717959.3.peg.3073.
- released Core 2 + H2O → N-acetyl-D-glucosamine + Beta-1,3-Galactose-N-acetylgalactosamine in the extracellular. Beta-N-acetylhexosaminidase, mucin-type O-glycans, extracellular, encoded by 717959.3.peg.383 or 717959.3.peg.2285 or 717959.3.peg.3053 or 717959.3.peg.3055 or 717959.3.peg.3056 or 717959.3.peg.3057 or 717959.3.peg.3058 or 717959.3.peg.3073.
- released mucin-type O-glycan No 26 + H2O → released mucin-type O-glycan No 78 + L-fucose in the extracellular. Alpha-L-fucosidase, mucin-type O-glycans, extracellular, encoded by 717959.3.peg.2434.
- released mucin-type O-glycan No 78 + H2O → released Core 2 + D-Galactose in the extracellular. Beta-galactosidase, mucin-type O-glycans, extracellular, encoded by 717959.3.peg.35 or 717959.3.peg.38 or 717959.3.peg.767 or (717959.3.peg.932 and 717959.3.peg.933) or 717959.3.peg.1311 or 717959.3.peg.2716.
- released mucin-type O-glycan No 78 + H2O → released F1alpha antigen + D-Galactose in the extracellular. Beta-galactosidase, mucin-type O-glycans, extracellular, encoded by 717959.3.peg.35 or 717959.3.peg.38 or 717959.3.peg.767 or (717959.3.peg.932 and 717959.3.peg.933) or 717959.3.peg.1311 or 717959.3.peg.2716.
- released F1alpha antigen + H2O → Beta-1,6-N-acetylglucosamine-N-acetylgalactosamine + D-Galactose in the extracellular. Beta-galactosidase, mucin-type O-glycans, extracellular, encoded by 717959.3.peg.35 or 717959.3.peg.38 or 717959.3.peg.767 or (717959.3.peg.932 and 717959.3.peg.933) or 717959.3.peg.1311 or 717959.3.peg.2716.
- released mucin-type O-glycan No 69 + H2O → released mucin-type O-glycan No 28 + L-fucose in the extracellular. Alpha-L-fucosidase, mucin-type O-glycans, extracellular, encoded by 717959.3.peg.2434.
- released mucin-type O-glycan No 28 + H2O → released mucin-type O-glycan No 143 + D-Galactose in the extracellular. Beta-galactosidase, mucin-type O-glycans, extracellular, encoded by 717959.3.peg.35 or 717959.3.peg.38 or 717959.3.peg.767 or (717959.3.peg.932 and 717959.3.peg.933) or 717959.3.peg.1311 or 717959.3.peg.2716.
- released mucin-type O-glycan No 143 + H2O → released F1alpha antigen + L-fucose in the extracellular. Alpha-L-fucosidase, mucin-type O-glycans, extracellular, encoded by 717959.3.peg.2434.
- released mucin-type O-glycan No 28 + H2O → released mucin-type O-glycan No 46 + L-fucose in the extracellular. Alpha-L-fucosidase, mucin-type O-glycans, extracellular, encoded by 717959.3.peg.2434.
- released mucin-type O-glycan No 46 + H2O → released Core 2 + D-Galactose in the extracellular. Beta-galactosidase, mucin-type O-glycans, extracellular, encoded by 717959.3.peg.35 or 717959.3.peg.38 or 717959.3.peg.767 or (717959.3.peg.932 and 717959.3.peg.933) or 717959.3.peg.1311 or 717959.3.peg.2716.
- released mucin-type O-glycan No 46 + H2O → released F1alpha antigen + D-Galactose in the extracellular. Beta-galactosidase, mucin-type O-glycans, extracellular, encoded by 717959.3.peg.35 or 717959.3.peg.38 or 717959.3.peg.767 or (717959.3.peg.932 and 717959.3.peg.933) or 717959.3.peg.1311 or 717959.3.peg.2716.
- released mucin-type O-glycan No 36 + H2O → released mucin-type O-glycan No 70 + D-Galactose in the extracellular. Alpha-galactosidase, mucin-type O-glycans, extracellular, encoded by 717959.3.peg.34 or 717959.3.peg.105 or 717959.3.peg.1071 or 717959.3.peg.1807 or 717959.3.peg.2088.
- released mucin-type O-glycan No 70 + H2O → released mucin-type O-glycan No 145 + D-Galactose in the extracellular. Beta-galactosidase, mucin-type O-glycans, extracellular, encoded by 717959.3.peg.35 or 717959.3.peg.38 or 717959.3.peg.767 or (717959.3.peg.932 and 717959.3.peg.933) or 717959.3.peg.1311 or 717959.3.peg.2716.
- released mucin-type O-glycan No 145 + H2O → released mucin-type O-glycan No 141 + L-fucose in the extracellular. Alpha-L-fucosidase, mucin-type O-glycans, extracellular, encoded by 717959.3.peg.2434.
- released mucin-type O-glycan No 141 + H2O → released mucin-type O-glycan No 182 + D-Galactose in the extracellular. Beta-galactosidase, mucin-type O-glycans, extracellular, encoded by 717959.3.peg.35 or 717959.3.peg.38 or 717959.3.peg.767 or (717959.3.peg.932 and 717959.3.peg.933) or 717959.3.peg.1311 or 717959.3.peg.2716.
- released mucin-type O-glycan No 182 + H2O → Beta-1,6-N-acetylglucosamine-N-acetylgalactosamine + L-fucose in the extracellular. Alpha-L-fucosidase, mucin-type O-glycans, extracellular, encoded by 717959.3.peg.2434.
- released mucin-type O-glycan No 141 + H2O → released mucin-type O-glycan No 148 + L-fucose in the extracellular. Alpha-L-fucosidase, mucin-type O-glycans, extracellular, encoded by 717959.3.peg.2434.
- released mucin-type O-glycan No 148 + H2O → Beta-1,6-N-acetylglucosamine-N-acetylgalactosamine + D-Galactose in the extracellular. Beta-galactosidase, mucin-type O-glycans, extracellular, encoded by 717959.3.peg.35 or 717959.3.peg.38 or 717959.3.peg.767 or (717959.3.peg.932 and 717959.3.peg.933) or 717959.3.peg.1311 or 717959.3.peg.2716.
- released mucin-type O-glycan No 145 + H2O → released mucin-type O-glycan No 142 + L-fucose in the extracellular. Alpha-L-fucosidase, mucin-type O-glycans, extracellular, encoded by 717959.3.peg.2434.
- released mucin-type O-glycan No 142 + H2O → released mucin-type O-glycan No 148 + L-fucose in the extracellular. Alpha-L-fucosidase, mucin-type O-glycans, extracellular, encoded by 717959.3.peg.2434.
- released mucin-type O-glycan No 70 + H2O → released mucin-type O-glycan No 74 + L-fucose in the extracellular. Alpha-L-fucosidase, mucin-type O-glycans, extracellular, encoded by 717959.3.peg.2434.
- released mucin-type O-glycan No 74 + H2O → released mucin-type O-glycan No 141 + D-Galactose in the extracellular. Beta-galactosidase, mucin-type O-glycans, extracellular, encoded by 717959.3.peg.35 or 717959.3.peg.38 or 717959.3.peg.767 or (717959.3.peg.932 and 717959.3.peg.933) or 717959.3.peg.1311 or 717959.3.peg.2716.
- released mucin-type O-glycan No 74 + H2O → released mucin-type O-glycan No 144 + D-Galactose in the extracellular. Beta-galactosidase, mucin-type O-glycans, extracellular, encoded by 717959.3.peg.35 or 717959.3.peg.38 or 717959.3.peg.767 or (717959.3.peg.932 and 717959.3.peg.933) or 717959.3.peg.1311 or 717959.3.peg.2716.
- released mucin-type O-glycan No 144 + H2O → released mucin-type O-glycan No 182 + D-Galactose in the extracellular. Beta-galactosidase, mucin-type O-glycans, extracellular, encoded by 717959.3.peg.35 or 717959.3.peg.38 or 717959.3.peg.767 or (717959.3.peg.932 and 717959.3.peg.933) or 717959.3.peg.1311 or 717959.3.peg.2716.
- released mucin-type O-glycan No 144 + H2O → released Core 2 + L-fucose in the extracellular. Alpha-L-fucosidase, mucin-type O-glycans, extracellular, encoded by 717959.3.peg.2434.
- released mucin-type O-glycan No 74 + H2O → released mucin-type O-glycan No 79 + L-fucose in the extracellular. Alpha-L-fucosidase, mucin-type O-glycans, extracellular, encoded by 717959.3.peg.2434.
- released mucin-type O-glycan No 79 + H2O → released Core 2 + D-Galactose in the extracellular. Beta-galactosidase, mucin-type O-glycans, extracellular, encoded by 717959.3.peg.35 or 717959.3.peg.38 or 717959.3.peg.767 or (717959.3.peg.932 and 717959.3.peg.933) or 717959.3.peg.1311 or 717959.3.peg.2716.
- released mucin-type O-glycan No 79 + H2O → released mucin-type O-glycan No 148 + D-Galactose in the extracellular. Beta-galactosidase, mucin-type O-glycans, extracellular, encoded by 717959.3.peg.35 or 717959.3.peg.38 or 717959.3.peg.767 or (717959.3.peg.932 and 717959.3.peg.933) or 717959.3.peg.1311 or 717959.3.peg.2716.
- released mucin-type O-glycan No 70 + H2O → released mucin-type O-glycan No 27 + L-fucose in the extracellular. Alpha-L-fucosidase, mucin-type O-glycans, extracellular, encoded by 717959.3.peg.2434.

Subsystem: Mucin O-glycan degradation